Glyoxylate and dicarboxylate metabolism in Enterococcus faecalis B2557
Subsystem of AGORA2 Enterococcus faecalis B2557, a genome-scale metabolic model of Enterococcus faecalis B2557, version 2.01. It holds 3 reactions and 2 genes.

1. Phosphoglycolate Phosphatase (PGLYCP), EC 3.1.3.18
   2-phosphonatoglycolate(3-) + H2O => glycolate + phosphate  (cytosol)
   Genes: SA3_RS20620

2. tartronate semialdehyde reductase irreversible (TRSAR)
   2-Hydroxy-3-oxopropanoate + H+ + NADH => D-glycerate + NAD+  (cytosol)
   Genes: SA3_RS17715

3. tartronate semialdehyde reductase, NADP (TRSARry), EC 1.1.1.60
   2-Hydroxy-3-oxopropanoate + H+ + NADPH <=> D-glycerate + NADP+  (cytosol)
   Genes: SA3_RS17715